Teichoic acid biosynthesis - Brucella melitensis bv. 3 Ether
KEGG pathway bmee00552
Organism: Brucella melitensis bv. 3 Ether (Prokaryotes > Bacteria > Alphaproteobacteria > Brucella)
The steps and any description are KEGG's general ones. This genome's genes are matched to them by orthology.
Class: Metabolism > Glycan biosynthesis and metabolism

Teichoic acids (TAs) are a class of cell surface glycopolymers found in the cell wall of Gram-positive bacteria. They are anionic polymers consisting of glycerol phosphate (GroP) or ribitol phosphate (RboP) repeat units linked by phosphodiester bonds. There are two types of teichoic acids: wall teichoic acid (WTA), which is attached to peptidoglycan by a disaccharide linkage unit, and lipoteichoic acid (LTA), which is attached to the plasma membrane by the Glc-DAG anchor. The repat units of both WTA and LTA may further be modified by glycosyl residues and/or D-alanine esters, generating structural variations.

Reactions:
  di-trans,poly-cis-Undecaprenyl diphosphate => di-trans,poly-cis-Undecaprenyl phosphate. di-trans,poly-cis-Undecaprenyl diphosphate + H2O <=> di-trans,poly-cis-Undecaprenyl phosphate + Orthophosphate (R05627, EC 3.6.1.27). Catalysed by undecaprenyl-diphosphatase: DK62_2415.
  UDP-N-acetyl-D-glucosamine + di-trans,poly-cis-Undecaprenyl phosphate => N-Acetyl-alpha-D-glucosaminyl-diphospho-ditrans,octacis-undecaprenol. UDP-N-acetyl-D-glucosamine + di-trans,poly-cis-Undecaprenyl phosphate <=> N-Acetyl-alpha-D-glucosaminyl-diphospho-ditrans,octacis-undecaprenol + UMP (R12859, EC 2.7.8.33). Catalysed by UDP-GlcNAc:undecaprenyl-phosphate/decaprenyl-phosphate GlcNAc-1-phosphate transferase: DK62_2998.
